One subsystem of Model Exported from COBRA Toolbox (duartetorreserick/Genome-scale_metabolic_reconstruction), a genome-scale metabolic model of an organism or community that the file does not name: 3 reactions and 4 genes.
The model file names no subsystems; reactions are grouped by the subsystem or pathway that their identifiers have in BiGG, VMH, KEGG or MetaCyc, so a group may be only a fragment of its pathway.

1. 3-DEHYDROQUINATE-SYNTHASE-RXN, EC 4.2.3.4
   3-deoxy-D-arabino-heptulosonate 7-phosphate -> phosphate + 3-dehydroquinate  (cytosol)
   Genes: G_PHVUL.002G106700 [PHVUL.002G106700]

2. 3-DEHYDROQUINATE-DEHYDRATASE-RXN, EC 4.2.1.10
   3-dehydroquinate -> H2O + 3-dehydroshikimate  (cytosol)
   Genes: G_PHVUL.003G035000 [PHVUL.003G035000] or G_PHVUL.002G227400 [PHVUL.002G227400]

3. 2.5.1.19-RXN
   phosphoenolpyruvate + shikimate 3-phosphate -> phosphate + 5-enolpyruvoyl-shikimate 3-phosphate  (cytosol)
   Genes: G_PHVUL.010G082200 [PHVUL.010G082200]

Subsystem: Phenylalanine, tyrosine and tryptophan biosynthesis